One subsystem of Model Exported from COBRA Toolbox (emilpaulitz/PCM), a genome-scale metabolic model of an organism or community that the file does not name: 5926 reactions and 125 genes (part 49 of 225).

1858. photosystem II, EC 1.10.3.9
   2 H2O, water [chloroplast] + 4 H+, proton [chloroplast] + 4 Photon [chloroplast] + 2 Plastoquinone-9 [chloroplast] + 0.00847227 prot_G00024 [chloroplast] + 0.00585607 prot_G00137 [chloroplast] + 0.00852701 prot_G00232 [chloroplast] + 0.0043989 prot_G00284 [chloroplast] + 0.00411388 prot_G00503 [chloroplast] + 0.00354605 prot_G00579 [chloroplast] + 0.00334461 prot_G00816 [chloroplast] + 0.00747528 prot_G01199 [chloroplast] + 0.0106338 prot_G01365 [chloroplast] + 0.0266649 prot_G01619 [chloroplast] + 0.0118793 prot_G01706 [chloroplast] + 0.0033811 prot_G01765 [chloroplast] + 0.0167511 prot_G01767 [chloroplast] + 0.0144323 prot_P56761 [chloroplast] + 0.00342562 prot_P56779 [chloroplast] + 0.00150243 prot_P56781 [chloroplast] + 0.0025454 prot_P56782 [chloroplast] + 0.00239724 prot_P56790 [chloroplast] + 0.00163125 prot_P60129 [chloroplast] + 0.00139477 prot_P61839 [chloroplast] + 0.00161446 prot_P62095 [chloroplast] + 0.00152104 prot_P62100 [chloroplast] + 0.00138054 prot_P62109 [chloroplast] + 0.00172321 prot_P62113 [chloroplast] -> O2, oxygen [chloroplast] + 4 H+, proton [thylakoidLumen] + 2 Plastoquinol-9 [chloroplast]
   Genes: ATTanz_1_CG10190 and ATTanz_1_CG10500 and ATTanz_1_CG11350 and ATTanz_1_CG11360 and ATTanz_1_1G15490 and ATTanz_1_1G42390 and ATTanz_1_1G59910 and ATTanz_1_1G70640 and ATTanz_1_2G14190 and ATTanz_1_2G29960 and ATTanz_1_3G30260 and ATTanz_1_4G14150 and ATTanz_1_5G66040 and AtCg00070 and AtCg00080 and AtCg00220 and AtCg00270 and AtCg00300 and AtCg00550 and AtCg00560 and AtCg00570 and AtCg00580 and AtCg00690 and AtCg00700
   KEGG R09503; MetaNetX MNXR112923

1859. photosystem II, EC 1.10.3.9
   2 H2O, water [chloroplast] + 4 H+, proton [chloroplast] + 4 Photon [chloroplast] + 2 Plastoquinone-9 [chloroplast] + 0.00847227 prot_G00024 [chloroplast] + 0.00585607 prot_G00137 [chloroplast] + 0.00852701 prot_G00232 [chloroplast] + 0.0043989 prot_G00284 [chloroplast] + 0.00411388 prot_G00503 [chloroplast] + 0.00354605 prot_G00579 [chloroplast] + 0.00334461 prot_G00816 [chloroplast] + 0.00747528 prot_G01199 [chloroplast] + 0.0106338 prot_G01365 [chloroplast] + 0.0266649 prot_G01619 [chloroplast] + 0.0033811 prot_G01664 [chloroplast] + 0.0118793 prot_G01706 [chloroplast] + 0.0170967 prot_G01731 [chloroplast] + 0.0144323 prot_P56761 [chloroplast] + 0.00342562 prot_P56779 [chloroplast] + 0.00150243 prot_P56781 [chloroplast] + 0.0025454 prot_P56782 [chloroplast] + 0.00239724 prot_P56790 [chloroplast] + 0.00163125 prot_P60129 [chloroplast] + 0.00139477 prot_P61839 [chloroplast] + 0.00161446 prot_P62095 [chloroplast] + 0.00152104 prot_P62100 [chloroplast] + 0.00138054 prot_P62109 [chloroplast] + 0.00172321 prot_P62113 [chloroplast] -> O2, oxygen [chloroplast] + 4 H+, proton [thylakoidLumen] + 2 Plastoquinol-9 [chloroplast]
   Genes: ATTanz_1_CG10190 and ATTanz_1_CG10500 and ATTanz_1_CG11260 and ATTanz_1_CG11450 and ATTanz_1_1G15490 and ATTanz_1_1G42390 and ATTanz_1_1G59910 and ATTanz_1_1G70640 and ATTanz_1_2G14190 and ATTanz_1_2G29960 and ATTanz_1_3G30260 and ATTanz_1_4G14150 and ATTanz_1_5G66040 and AtCg00070 and AtCg00080 and AtCg00220 and AtCg00270 and AtCg00300 and AtCg00550 and AtCg00560 and AtCg00570 and AtCg00580 and AtCg00690 and AtCg00700
   KEGG R09503; MetaNetX MNXR112923

1860. photosystem II, EC 1.10.3.9
   2 H2O, water [chloroplast] + 4 H+, proton [chloroplast] + 4 Photon [chloroplast] + 2 Plastoquinone-9 [chloroplast] + 0.00847227 prot_G00024 [chloroplast] + 0.00585607 prot_G00137 [chloroplast] + 0.00852701 prot_G00232 [chloroplast] + 0.0043989 prot_G00284 [chloroplast] + 0.00411388 prot_G00503 [chloroplast] + 0.00354605 prot_G00579 [chloroplast] + 0.00334461 prot_G00816 [chloroplast] + 0.00747528 prot_G01199 [chloroplast] + 0.0106338 prot_G01365 [chloroplast] + 0.0266649 prot_G01619 [chloroplast] + 0.0170967 prot_G01673 [chloroplast] + 0.0118793 prot_G01706 [chloroplast] + 0.0033811 prot_G01722 [chloroplast] + 0.0144323 prot_P56761 [chloroplast] + 0.00342562 prot_P56779 [chloroplast] + 0.00150243 prot_P56781 [chloroplast] + 0.0025454 prot_P56782 [chloroplast] + 0.00239724 prot_P56790 [chloroplast] + 0.00163125 prot_P60129 [chloroplast] + 0.00139477 prot_P61839 [chloroplast] + 0.00161446 prot_P62095 [chloroplast] + 0.00152104 prot_P62100 [chloroplast] + 0.00138054 prot_P62109 [chloroplast] + 0.00172321 prot_P62113 [chloroplast] -> O2, oxygen [chloroplast] + 4 H+, proton [thylakoidLumen] + 2 Plastoquinol-9 [chloroplast]
   Genes: ATTanz_1_CG10190 and ATTanz_1_CG10500 and ATTanz_1_CG11250 and ATTanz_1_CG11460 and ATTanz_1_1G15490 and ATTanz_1_1G42390 and ATTanz_1_1G59910 and ATTanz_1_1G70640 and ATTanz_1_2G14190 and ATTanz_1_2G29960 and ATTanz_1_3G30260 and ATTanz_1_4G14150 and ATTanz_1_5G66040 and AtCg00070 and AtCg00080 and AtCg00220 and AtCg00270 and AtCg00300 and AtCg00550 and AtCg00560 and AtCg00570 and AtCg00580 and AtCg00690 and AtCg00700
   KEGG R09503; MetaNetX MNXR112923

1861. photosystem II, EC 1.10.3.9
   2 H2O, water [chloroplast] + 4 H+, proton [chloroplast] + 4 Photon [chloroplast] + 2 Plastoquinone-9 [chloroplast] + 0.00847227 prot_G00024 [chloroplast] + 0.00585607 prot_G00137 [chloroplast] + 0.00852701 prot_G00232 [chloroplast] + 0.0043989 prot_G00284 [chloroplast] + 0.00411388 prot_G00503 [chloroplast] + 0.00354605 prot_G00579 [chloroplast] + 0.00334461 prot_G00816 [chloroplast] + 0.00747528 prot_G01199 [chloroplast] + 0.0106338 prot_G01365 [chloroplast] + 0.0170967 prot_G01673 [chloroplast] + 0.0033811 prot_G01684 [chloroplast] + 0.0266649 prot_G01698 [chloroplast] + 0.0118793 prot_G01726 [chloroplast] + 0.0144323 prot_P56761 [chloroplast] + 0.00342562 prot_P56779 [chloroplast] + 0.00150243 prot_P56781 [chloroplast] + 0.0025454 prot_P56782 [chloroplast] + 0.00239724 prot_P56790 [chloroplast] + 0.00163125 prot_P60129 [chloroplast] + 0.00139477 prot_P61839 [chloroplast] + 0.00161446 prot_P62095 [chloroplast] + 0.00152104 prot_P62100 [chloroplast] + 0.00138054 prot_P62109 [chloroplast] + 0.00172321 prot_P62113 [chloroplast] -> O2, oxygen [chloroplast] + 4 H+, proton [thylakoidLumen] + 2 Plastoquinol-9 [chloroplast]
   Genes: ATTanz_1_CG10040 and ATTanz_1_CG10540 and ATTanz_1_CG11250 and ATTanz_1_CG11570 and ATTanz_1_1G15490 and ATTanz_1_1G42390 and ATTanz_1_1G59910 and ATTanz_1_1G70640 and ATTanz_1_2G14190 and ATTanz_1_2G29960 and ATTanz_1_3G30260 and ATTanz_1_4G14150 and ATTanz_1_5G66040 and AtCg00070 and AtCg00080 and AtCg00220 and AtCg00270 and AtCg00300 and AtCg00550 and AtCg00560 and AtCg00570 and AtCg00580 and AtCg00690 and AtCg00700
   KEGG R09503; MetaNetX MNXR112923

1862. photosystem II, EC 1.10.3.9
   2 H2O, water [chloroplast] + 4 H+, proton [chloroplast] + 4 Photon [chloroplast] + 2 Plastoquinone-9 [chloroplast] + 0.00847227 prot_G00024 [chloroplast] + 0.00585607 prot_G00137 [chloroplast] + 0.00852701 prot_G00232 [chloroplast] + 0.0043989 prot_G00284 [chloroplast] + 0.00411388 prot_G00503 [chloroplast] + 0.00354605 prot_G00579 [chloroplast] + 0.00334461 prot_G00816 [chloroplast] + 0.00747528 prot_G01199 [chloroplast] + 0.0106338 prot_G01365 [chloroplast] + 0.0106965 prot_G01588 [chloroplast] + 0.0033811 prot_G01636 [chloroplast] + 0.0266649 prot_G01698 [chloroplast] + 0.0170967 prot_G01731 [chloroplast] + 0.0144323 prot_P56761 [chloroplast] + 0.00342562 prot_P56779 [chloroplast] + 0.00150243 prot_P56781 [chloroplast] + 0.0025454 prot_P56782 [chloroplast] + 0.00239724 prot_P56790 [chloroplast] + 0.00163125 prot_P60129 [chloroplast] + 0.00139477 prot_P61839 [chloroplast] + 0.00161446 prot_P62095 [chloroplast] + 0.00152104 prot_P62100 [chloroplast] + 0.00138054 prot_P62109 [chloroplast] + 0.00172321 prot_P62113 [chloroplast] -> O2, oxygen [chloroplast] + 4 H+, proton [thylakoidLumen] + 2 Plastoquinol-9 [chloroplast]
   Genes: ATTanz_1_CG10360 and ATTanz_1_CG10540 and ATTanz_1_CG11040 and ATTanz_1_CG11450 and ATTanz_1_1G15490 and ATTanz_1_1G42390 and ATTanz_1_1G59910 and ATTanz_1_1G70640 and ATTanz_1_2G14190 and ATTanz_1_2G29960 and ATTanz_1_3G30260 and ATTanz_1_4G14150 and ATTanz_1_5G66040 and AtCg00070 and AtCg00080 and AtCg00220 and AtCg00270 and AtCg00300 and AtCg00550 and AtCg00560 and AtCg00570 and AtCg00580 and AtCg00690 and AtCg00700
   KEGG R09503; MetaNetX MNXR112923

1863. photosystem II, EC 1.10.3.9
   2 H2O, water [chloroplast] + 4 H+, proton [chloroplast] + 4 Photon [chloroplast] + 2 Plastoquinone-9 [chloroplast] + 0.00847227 prot_G00024 [chloroplast] + 0.00585607 prot_G00137 [chloroplast] + 0.00852701 prot_G00232 [chloroplast] + 0.0043989 prot_G00284 [chloroplast] + 0.00411388 prot_G00503 [chloroplast] + 0.00354605 prot_G00579 [chloroplast] + 0.00334461 prot_G00816 [chloroplast] + 0.00747528 prot_G01199 [chloroplast] + 0.0106338 prot_G01365 [chloroplast] + 0.0106965 prot_G01588 [chloroplast] + 0.0170967 prot_G01601 [chloroplast] + 0.0266649 prot_G01698 [chloroplast] + 0.0033811 prot_G01722 [chloroplast] + 0.0144323 prot_P56761 [chloroplast] + 0.00342562 prot_P56779 [chloroplast] + 0.00150243 prot_P56781 [chloroplast] + 0.0025454 prot_P56782 [chloroplast] + 0.00239724 prot_P56790 [chloroplast] + 0.00163125 prot_P60129 [chloroplast] + 0.00139477 prot_P61839 [chloroplast] + 0.00161446 prot_P62095 [chloroplast] + 0.00152104 prot_P62100 [chloroplast] + 0.00138054 prot_P62109 [chloroplast] + 0.00172321 prot_P62113 [chloroplast] -> O2, oxygen [chloroplast] + 4 H+, proton [thylakoidLumen] + 2 Plastoquinol-9 [chloroplast]
   Genes: ATTanz_1_CG10360 and ATTanz_1_CG10540 and ATTanz_1_CG11030 and ATTanz_1_CG11460 and ATTanz_1_1G15490 and ATTanz_1_1G42390 and ATTanz_1_1G59910 and ATTanz_1_1G70640 and ATTanz_1_2G14190 and ATTanz_1_2G29960 and ATTanz_1_3G30260 and ATTanz_1_4G14150 and ATTanz_1_5G66040 and AtCg00070 and AtCg00080 and AtCg00220 and AtCg00270 and AtCg00300 and AtCg00550 and AtCg00560 and AtCg00570 and AtCg00580 and AtCg00690 and AtCg00700
   KEGG R09503; MetaNetX MNXR112923

1864. photosystem II, EC 1.10.3.9
   2 H2O, water [chloroplast] + 4 H+, proton [chloroplast] + 4 Photon [chloroplast] + 2 Plastoquinone-9 [chloroplast] + 0.00847227 prot_G00024 [chloroplast] + 0.00585607 prot_G00137 [chloroplast] + 0.00852701 prot_G00232 [chloroplast] + 0.0043989 prot_G00284 [chloroplast] + 0.00411388 prot_G00503 [chloroplast] + 0.00354605 prot_G00579 [chloroplast] + 0.00334461 prot_G00816 [chloroplast] + 0.00747528 prot_G01199 [chloroplast] + 0.0106338 prot_G01365 [chloroplast] + 0.0106965 prot_G01588 [chloroplast] + 0.0170967 prot_G01601 [chloroplast] + 0.0033811 prot_G01684 [chloroplast] + 0.014829 prot_G01779 [chloroplast] + 0.0144323 prot_P56761 [chloroplast] + 0.00342562 prot_P56779 [chloroplast] + 0.00150243 prot_P56781 [chloroplast] + 0.0025454 prot_P56782 [chloroplast] + 0.00239724 prot_P56790 [chloroplast] + 0.00163125 prot_P60129 [chloroplast] + 0.00139477 prot_P61839 [chloroplast] + 0.00161446 prot_P62095 [chloroplast] + 0.00152104 prot_P62100 [chloroplast] + 0.00138054 prot_P62109 [chloroplast] + 0.00172321 prot_P62113 [chloroplast] -> O2, oxygen [chloroplast] + 4 H+, proton [thylakoidLumen] + 2 Plastoquinol-9 [chloroplast]
   Genes: ATTanz_1_CG10360 and ATTanz_1_CG10430 and ATTanz_1_CG11030 and ATTanz_1_CG11570 and ATTanz_1_1G15490 and ATTanz_1_1G42390 and ATTanz_1_1G59910 and ATTanz_1_1G70640 and ATTanz_1_2G14190 and ATTanz_1_2G29960 and ATTanz_1_3G30260 and ATTanz_1_4G14150 and ATTanz_1_5G66040 and AtCg00070 and AtCg00080 and AtCg00220 and AtCg00270 and AtCg00300 and AtCg00550 and AtCg00560 and AtCg00570 and AtCg00580 and AtCg00690 and AtCg00700
   KEGG R09503; MetaNetX MNXR112923

1865. photosystem II, EC 1.10.3.9
   2 H2O, water [chloroplast] + 4 H+, proton [chloroplast] + 4 Photon [chloroplast] + 2 Plastoquinone-9 [chloroplast] + 0.00847227 prot_G00024 [chloroplast] + 0.00585607 prot_G00137 [chloroplast] + 0.00852701 prot_G00232 [chloroplast] + 0.0043989 prot_G00284 [chloroplast] + 0.00411388 prot_G00503 [chloroplast] + 0.00354605 prot_G00579 [chloroplast] + 0.00334461 prot_G00816 [chloroplast] + 0.00747528 prot_G01199 [chloroplast] + 0.0106338 prot_G01365 [chloroplast] + 0.0118793 prot_G01589 [chloroplast] + 0.0170967 prot_G01639 [chloroplast] + 0.0033811 prot_G01684 [chloroplast] + 0.0266649 prot_G01696 [chloroplast] + 0.0144323 prot_P56761 [chloroplast] + 0.00342562 prot_P56779 [chloroplast] + 0.00150243 prot_P56781 [chloroplast] + 0.0025454 prot_P56782 [chloroplast] + 0.00239724 prot_P56790 [chloroplast] + 0.00163125 prot_P60129 [chloroplast] + 0.00139477 prot_P61839 [chloroplast] + 0.00161446 prot_P62095 [chloroplast] + 0.00152104 prot_P62100 [chloroplast] + 0.00138054 prot_P62109 [chloroplast] + 0.00172321 prot_P62113 [chloroplast] -> O2, oxygen [chloroplast] + 4 H+, proton [thylakoidLumen] + 2 Plastoquinol-9 [chloroplast]
   Genes: ATTanz_1_CG10300 and ATTanz_1_CG10590 and ATTanz_1_CG10930 and ATTanz_1_CG11570 and ATTanz_1_1G15490 and ATTanz_1_1G42390 and ATTanz_1_1G59910 and ATTanz_1_1G70640 and ATTanz_1_2G14190 and ATTanz_1_2G29960 and ATTanz_1_3G30260 and ATTanz_1_4G14150 and ATTanz_1_5G66040 and AtCg00070 and AtCg00080 and AtCg00220 and AtCg00270 and AtCg00300 and AtCg00550 and AtCg00560 and AtCg00570 and AtCg00580 and AtCg00690 and AtCg00700
   KEGG R09503; MetaNetX MNXR112923

1866. photosystem II, EC 1.10.3.9
   2 H2O, water [chloroplast] + 4 H+, proton [chloroplast] + 4 Photon [chloroplast] + 2 Plastoquinone-9 [chloroplast] + 0.00847227 prot_G00024 [chloroplast] + 0.00585607 prot_G00137 [chloroplast] + 0.00852701 prot_G00232 [chloroplast] + 0.0043989 prot_G00284 [chloroplast] + 0.00411388 prot_G00503 [chloroplast] + 0.00354605 prot_G00579 [chloroplast] + 0.00334461 prot_G00816 [chloroplast] + 0.00747528 prot_G01199 [chloroplast] + 0.0106338 prot_G01365 [chloroplast] + 0.0033811 prot_G01664 [chloroplast] + 0.0266649 prot_G01696 [chloroplast] + 0.0118793 prot_G01706 [chloroplast] + 0.0167511 prot_G01767 [chloroplast] + 0.0144323 prot_P56761 [chloroplast] + 0.00342562 prot_P56779 [chloroplast] + 0.00150243 prot_P56781 [chloroplast] + 0.0025454 prot_P56782 [chloroplast] + 0.00239724 prot_P56790 [chloroplast] + 0.00163125 prot_P60129 [chloroplast] + 0.00139477 prot_P61839 [chloroplast] + 0.00161446 prot_P62095 [chloroplast] + 0.00152104 prot_P62100 [chloroplast] + 0.00138054 prot_P62109 [chloroplast] + 0.00172321 prot_P62113 [chloroplast] -> O2, oxygen [chloroplast] + 4 H+, proton [thylakoidLumen] + 2 Plastoquinol-9 [chloroplast]
   Genes: ATTanz_1_CG10190 and ATTanz_1_CG10590 and ATTanz_1_CG11260 and ATTanz_1_CG11350 and ATTanz_1_1G15490 and ATTanz_1_1G42390 and ATTanz_1_1G59910 and ATTanz_1_1G70640 and ATTanz_1_2G14190 and ATTanz_1_2G29960 and ATTanz_1_3G30260 and ATTanz_1_4G14150 and ATTanz_1_5G66040 and AtCg00070 and AtCg00080 and AtCg00220 and AtCg00270 and AtCg00300 and AtCg00550 and AtCg00560 and AtCg00570 and AtCg00580 and AtCg00690 and AtCg00700
   KEGG R09503; MetaNetX MNXR112923

1867. photosystem II, EC 1.10.3.9
   2 H2O, water [chloroplast] + 4 H+, proton [chloroplast] + 4 Photon [chloroplast] + 2 Plastoquinone-9 [chloroplast] + 0.00847227 prot_G00024 [chloroplast] + 0.00585607 prot_G00137 [chloroplast] + 0.00852701 prot_G00232 [chloroplast] + 0.0043989 prot_G00284 [chloroplast] + 0.00411388 prot_G00503 [chloroplast] + 0.00354605 prot_G00579 [chloroplast] + 0.00334461 prot_G00816 [chloroplast] + 0.00747528 prot_G01199 [chloroplast] + 0.0106338 prot_G01365 [chloroplast] + 0.0170967 prot_G01673 [chloroplast] + 0.0266649 prot_G01696 [chloroplast] + 0.0118793 prot_G01706 [chloroplast] + 0.0033811 prot_G01765 [chloroplast] + 0.0144323 prot_P56761 [chloroplast] + 0.00342562 prot_P56779 [chloroplast] + 0.00150243 prot_P56781 [chloroplast] + 0.0025454 prot_P56782 [chloroplast] + 0.00239724 prot_P56790 [chloroplast] + 0.00163125 prot_P60129 [chloroplast] + 0.00139477 prot_P61839 [chloroplast] + 0.00161446 prot_P62095 [chloroplast] + 0.00152104 prot_P62100 [chloroplast] + 0.00138054 prot_P62109 [chloroplast] + 0.00172321 prot_P62113 [chloroplast] -> O2, oxygen [chloroplast] + 4 H+, proton [thylakoidLumen] + 2 Plastoquinol-9 [chloroplast]
   Genes: ATTanz_1_CG10190 and ATTanz_1_CG10590 and ATTanz_1_CG11250 and ATTanz_1_CG11360 and ATTanz_1_1G15490 and ATTanz_1_1G42390 and ATTanz_1_1G59910 and ATTanz_1_1G70640 and ATTanz_1_2G14190 and ATTanz_1_2G29960 and ATTanz_1_3G30260 and ATTanz_1_4G14150 and ATTanz_1_5G66040 and AtCg00070 and AtCg00080 and AtCg00220 and AtCg00270 and AtCg00300 and AtCg00550 and AtCg00560 and AtCg00570 and AtCg00580 and AtCg00690 and AtCg00700
   KEGG R09503; MetaNetX MNXR112923

1868. photosystem II, EC 1.10.3.9
   2 H2O, water [chloroplast] + 4 H+, proton [chloroplast] + 4 Photon [chloroplast] + 2 Plastoquinone-9 [chloroplast] + 0.00847227 prot_G00024 [chloroplast] + 0.00585607 prot_G00137 [chloroplast] + 0.00852701 prot_G00232 [chloroplast] + 0.0043989 prot_G00284 [chloroplast] + 0.00411388 prot_G00503 [chloroplast] + 0.00354605 prot_G00579 [chloroplast] + 0.00334461 prot_G00816 [chloroplast] + 0.00721216 prot_G01079 [chloroplast] + 0.0106338 prot_G01365 [chloroplast] + 0.0162694 prot_G01576 [chloroplast] + 0.0033811 prot_G01722 [chloroplast] + 0.0118793 prot_G01761 [chloroplast] + 0.014829 prot_G01779 [chloroplast] + 0.0144323 prot_P56761 [chloroplast] + 0.00342562 prot_P56779 [chloroplast] + 0.00150243 prot_P56781 [chloroplast] + 0.0025454 prot_P56782 [chloroplast] + 0.00239724 prot_P56790 [chloroplast] + 0.00163125 prot_P60129 [chloroplast] + 0.00139477 prot_P61839 [chloroplast] + 0.00161446 prot_P62095 [chloroplast] + 0.00152104 prot_P62100 [chloroplast] + 0.00138054 prot_P62109 [chloroplast] + 0.00172321 prot_P62113 [chloroplast] -> O2, oxygen [chloroplast] + 4 H+, proton [thylakoidLumen] + 2 Plastoquinol-9 [chloroplast]
   Genes: ATTanz_1_CG10430 and ATTanz_1_CG10730 and ATTanz_1_CG11460 and ATTanz_1_CG12230 and ATTanz_1_1G15490 and ATTanz_1_1G42390 and ATTanz_1_1G59910 and ATTanz_1_1G70640 and ATTanz_1_2G14190 and ATTanz_1_2G29960 and ATTanz_1_3G30260 and ATTanz_1_4G28350 and ATTanz_1_5G66040 and AtCg00070 and AtCg00080 and AtCg00220 and AtCg00270 and AtCg00300 and AtCg00550 and AtCg00560 and AtCg00570 and AtCg00580 and AtCg00690 and AtCg00700
   KEGG R09503; MetaNetX MNXR112923

1869. photosystem II, EC 1.10.3.9
   2 H2O, water [chloroplast] + 4 H+, proton [chloroplast] + 4 Photon [chloroplast] + 2 Plastoquinone-9 [chloroplast] + 0.00847227 prot_G00024 [chloroplast] + 0.00585607 prot_G00137 [chloroplast] + 0.00852701 prot_G00232 [chloroplast] + 0.0043989 prot_G00284 [chloroplast] + 0.00411388 prot_G00503 [chloroplast] + 0.00354605 prot_G00579 [chloroplast] + 0.00334461 prot_G00816 [chloroplast] + 0.00747528 prot_G01199 [chloroplast] + 0.0106338 prot_G01365 [chloroplast] + 0.0266649 prot_G01696 [chloroplast] + 0.0118793 prot_G01706 [chloroplast] + 0.0170967 prot_G01731 [chloroplast] + 0.0033811 prot_G01740 [chloroplast] + 0.0144323 prot_P56761 [chloroplast] + 0.00342562 prot_P56779 [chloroplast] + 0.00150243 prot_P56781 [chloroplast] + 0.0025454 prot_P56782 [chloroplast] + 0.00239724 prot_P56790 [chloroplast] + 0.00163125 prot_P60129 [chloroplast] + 0.00139477 prot_P61839 [chloroplast] + 0.00161446 prot_P62095 [chloroplast] + 0.00152104 prot_P62100 [chloroplast] + 0.00138054 prot_P62109 [chloroplast] + 0.00172321 prot_P62113 [chloroplast] -> O2, oxygen [chloroplast] + 4 H+, proton [thylakoidLumen] + 2 Plastoquinol-9 [chloroplast]
   Genes: ATTanz_1_CG10190 and ATTanz_1_CG10590 and ATTanz_1_CG11160 and ATTanz_1_CG11450 and ATTanz_1_1G15490 and ATTanz_1_1G42390 and ATTanz_1_1G59910 and ATTanz_1_1G70640 and ATTanz_1_2G14190 and ATTanz_1_2G29960 and ATTanz_1_3G30260 and ATTanz_1_4G14150 and ATTanz_1_5G66040 and AtCg00070 and AtCg00080 and AtCg00220 and AtCg00270 and AtCg00300 and AtCg00550 and AtCg00560 and AtCg00570 and AtCg00580 and AtCg00690 and AtCg00700
   KEGG R09503; MetaNetX MNXR112923

1870. photosystem II, EC 1.10.3.9
   2 H2O, water [chloroplast] + 4 H+, proton [chloroplast] + 4 Photon [chloroplast] + 2 Plastoquinone-9 [chloroplast] + 0.00847227 prot_G00024 [chloroplast] + 0.00585607 prot_G00137 [chloroplast] + 0.00852701 prot_G00232 [chloroplast] + 0.0043989 prot_G00284 [chloroplast] + 0.00411388 prot_G00503 [chloroplast] + 0.00354605 prot_G00579 [chloroplast] + 0.00334461 prot_G00816 [chloroplast] + 0.00747528 prot_G01199 [chloroplast] + 0.0106338 prot_G01365 [chloroplast] + 0.0266649 prot_G01696 [chloroplast] + 0.0118793 prot_G01706 [chloroplast] + 0.0170967 prot_G01717 [chloroplast] + 0.0033811 prot_G01722 [chloroplast] + 0.0144323 prot_P56761 [chloroplast] + 0.00342562 prot_P56779 [chloroplast] + 0.00150243 prot_P56781 [chloroplast] + 0.0025454 prot_P56782 [chloroplast] + 0.00239724 prot_P56790 [chloroplast] + 0.00163125 prot_P60129 [chloroplast] + 0.00139477 prot_P61839 [chloroplast] + 0.00161446 prot_P62095 [chloroplast] + 0.00152104 prot_P62100 [chloroplast] + 0.00138054 prot_P62109 [chloroplast] + 0.00172321 prot_P62113 [chloroplast] -> O2, oxygen [chloroplast] + 4 H+, proton [thylakoidLumen] + 2 Plastoquinol-9 [chloroplast]
   Genes: ATTanz_1_CG10190 and ATTanz_1_CG10590 and ATTanz_1_CG11150 and ATTanz_1_CG11460 and ATTanz_1_1G15490 and ATTanz_1_1G42390 and ATTanz_1_1G59910 and ATTanz_1_1G70640 and ATTanz_1_2G14190 and ATTanz_1_2G29960 and ATTanz_1_3G30260 and ATTanz_1_4G14150 and ATTanz_1_5G66040 and AtCg00070 and AtCg00080 and AtCg00220 and AtCg00270 and AtCg00300 and AtCg00550 and AtCg00560 and AtCg00570 and AtCg00580 and AtCg00690 and AtCg00700
   KEGG R09503; MetaNetX MNXR112923

1871. photosystem II, EC 1.10.3.9
   2 H2O, water [chloroplast] + 4 H+, proton [chloroplast] + 4 Photon [chloroplast] + 2 Plastoquinone-9 [chloroplast] + 0.00847227 prot_G00024 [chloroplast] + 0.00585607 prot_G00137 [chloroplast] + 0.00852701 prot_G00232 [chloroplast] + 0.0043989 prot_G00284 [chloroplast] + 0.00411388 prot_G00503 [chloroplast] + 0.00354605 prot_G00579 [chloroplast] + 0.00334461 prot_G00816 [chloroplast] + 0.00747528 prot_G01199 [chloroplast] + 0.0106338 prot_G01365 [chloroplast] + 0.0266649 prot_G01698 [chloroplast] + 0.0118793 prot_G01726 [chloroplast] + 0.0170967 prot_G01731 [chloroplast] + 0.0033811 prot_G01765 [chloroplast] + 0.0144323 prot_P56761 [chloroplast] + 0.00342562 prot_P56779 [chloroplast] + 0.00150243 prot_P56781 [chloroplast] + 0.0025454 prot_P56782 [chloroplast] + 0.00239724 prot_P56790 [chloroplast] + 0.00163125 prot_P60129 [chloroplast] + 0.00139477 prot_P61839 [chloroplast] + 0.00161446 prot_P62095 [chloroplast] + 0.00152104 prot_P62100 [chloroplast] + 0.00138054 prot_P62109 [chloroplast] + 0.00172321 prot_P62113 [chloroplast] -> O2, oxygen [chloroplast] + 4 H+, proton [thylakoidLumen] + 2 Plastoquinol-9 [chloroplast]
   Genes: ATTanz_1_CG10040 and ATTanz_1_CG10540 and ATTanz_1_CG11360 and ATTanz_1_CG11450 and ATTanz_1_1G15490 and ATTanz_1_1G42390 and ATTanz_1_1G59910 and ATTanz_1_1G70640 and ATTanz_1_2G14190 and ATTanz_1_2G29960 and ATTanz_1_3G30260 and ATTanz_1_4G14150 and ATTanz_1_5G66040 and AtCg00070 and AtCg00080 and AtCg00220 and AtCg00270 and AtCg00300 and AtCg00550 and AtCg00560 and AtCg00570 and AtCg00580 and AtCg00690 and AtCg00700
   KEGG R09503; MetaNetX MNXR112923

1872. photosystem II, EC 1.10.3.9
   2 H2O, water [chloroplast] + 4 H+, proton [chloroplast] + 4 Photon [chloroplast] + 2 Plastoquinone-9 [chloroplast] + 0.00847227 prot_G00024 [chloroplast] + 0.00585607 prot_G00137 [chloroplast] + 0.00852701 prot_G00232 [chloroplast] + 0.0043989 prot_G00284 [chloroplast] + 0.00411388 prot_G00503 [chloroplast] + 0.00354605 prot_G00579 [chloroplast] + 0.00334461 prot_G00816 [chloroplast] + 0.00747528 prot_G01199 [chloroplast] + 0.0106338 prot_G01365 [chloroplast] + 0.0266649 prot_G01698 [chloroplast] + 0.0033811 prot_G01722 [chloroplast] + 0.0118793 prot_G01726 [chloroplast] + 0.0167511 prot_G01767 [chloroplast] + 0.0144323 prot_P56761 [chloroplast] + 0.00342562 prot_P56779 [chloroplast] + 0.00150243 prot_P56781 [chloroplast] + 0.0025454 prot_P56782 [chloroplast] + 0.00239724 prot_P56790 [chloroplast] + 0.00163125 prot_P60129 [chloroplast] + 0.00139477 prot_P61839 [chloroplast] + 0.00161446 prot_P62095 [chloroplast] + 0.00152104 prot_P62100 [chloroplast] + 0.00138054 prot_P62109 [chloroplast] + 0.00172321 prot_P62113 [chloroplast] -> O2, oxygen [chloroplast] + 4 H+, proton [thylakoidLumen] + 2 Plastoquinol-9 [chloroplast]
   Genes: ATTanz_1_CG10040 and ATTanz_1_CG10540 and ATTanz_1_CG11350 and ATTanz_1_CG11460 and ATTanz_1_1G15490 and ATTanz_1_1G42390 and ATTanz_1_1G59910 and ATTanz_1_1G70640 and ATTanz_1_2G14190 and ATTanz_1_2G29960 and ATTanz_1_3G30260 and ATTanz_1_4G14150 and ATTanz_1_5G66040 and AtCg00070 and AtCg00080 and AtCg00220 and AtCg00270 and AtCg00300 and AtCg00550 and AtCg00560 and AtCg00570 and AtCg00580 and AtCg00690 and AtCg00700
   KEGG R09503; MetaNetX MNXR112923

1873. photosystem II, EC 1.10.3.9
   2 H2O, water [chloroplast] + 4 H+, proton [chloroplast] + 4 Photon [chloroplast] + 2 Plastoquinone-9 [chloroplast] + 0.00847227 prot_G00024 [chloroplast] + 0.00585607 prot_G00137 [chloroplast] + 0.00852701 prot_G00232 [chloroplast] + 0.0043989 prot_G00284 [chloroplast] + 0.00411388 prot_G00503 [chloroplast] + 0.00354605 prot_G00579 [chloroplast] + 0.00334461 prot_G00816 [chloroplast] + 0.00747528 prot_G01199 [chloroplast] + 0.0106338 prot_G01365 [chloroplast] + 0.0033811 prot_G01684 [chloroplast] + 0.0118793 prot_G01726 [chloroplast] + 0.0167511 prot_G01767 [chloroplast] + 0.014829 prot_G01779 [chloroplast] + 0.0144323 prot_P56761 [chloroplast] + 0.00342562 prot_P56779 [chloroplast] + 0.00150243 prot_P56781 [chloroplast] + 0.0025454 prot_P56782 [chloroplast] + 0.00239724 prot_P56790 [chloroplast] + 0.00163125 prot_P60129 [chloroplast] + 0.00139477 prot_P61839 [chloroplast] + 0.00161446 prot_P62095 [chloroplast] + 0.00152104 prot_P62100 [chloroplast] + 0.00138054 prot_P62109 [chloroplast] + 0.00172321 prot_P62113 [chloroplast] -> O2, oxygen [chloroplast] + 4 H+, proton [thylakoidLumen] + 2 Plastoquinol-9 [chloroplast]
   Genes: ATTanz_1_CG10040 and ATTanz_1_CG10430 and ATTanz_1_CG11350 and ATTanz_1_CG11570 and ATTanz_1_1G15490 and ATTanz_1_1G42390 and ATTanz_1_1G59910 and ATTanz_1_1G70640 and ATTanz_1_2G14190 and ATTanz_1_2G29960 and ATTanz_1_3G30260 and ATTanz_1_4G14150 and ATTanz_1_5G66040 and AtCg00070 and AtCg00080 and AtCg00220 and AtCg00270 and AtCg00300 and AtCg00550 and AtCg00560 and AtCg00570 and AtCg00580 and AtCg00690 and AtCg00700
   KEGG R09503; MetaNetX MNXR112923

1874. photosystem II, EC 1.10.3.9
   2 H2O, water [chloroplast] + 4 H+, proton [chloroplast] + 4 Photon [chloroplast] + 2 Plastoquinone-9 [chloroplast] + 0.00847227 prot_G00024 [chloroplast] + 0.00585607 prot_G00137 [chloroplast] + 0.00852701 prot_G00232 [chloroplast] + 0.0043989 prot_G00284 [chloroplast] + 0.00411388 prot_G00503 [chloroplast] + 0.00354605 prot_G00579 [chloroplast] + 0.00334461 prot_G00816 [chloroplast] + 0.00747528 prot_G01199 [chloroplast] + 0.0106338 prot_G01365 [chloroplast] + 0.0118793 prot_G01589 [chloroplast] + 0.0033811 prot_G01636 [chloroplast] + 0.0266649 prot_G01696 [chloroplast] + 0.0170967 prot_G01731 [chloroplast] + 0.0144323 prot_P56761 [chloroplast] + 0.00342562 prot_P56779 [chloroplast] + 0.00150243 prot_P56781 [chloroplast] + 0.0025454 prot_P56782 [chloroplast] + 0.00239724 prot_P56790 [chloroplast] + 0.00163125 prot_P60129 [chloroplast] + 0.00139477 prot_P61839 [chloroplast] + 0.00161446 prot_P62095 [chloroplast] + 0.00152104 prot_P62100 [chloroplast] + 0.00138054 prot_P62109 [chloroplast] + 0.00172321 prot_P62113 [chloroplast] -> O2, oxygen [chloroplast] + 4 H+, proton [thylakoidLumen] + 2 Plastoquinol-9 [chloroplast]
   Genes: ATTanz_1_CG10300 and ATTanz_1_CG10590 and ATTanz_1_CG11040 and ATTanz_1_CG11450 and ATTanz_1_1G15490 and ATTanz_1_1G42390 and ATTanz_1_1G59910 and ATTanz_1_1G70640 and ATTanz_1_2G14190 and ATTanz_1_2G29960 and ATTanz_1_3G30260 and ATTanz_1_4G14150 and ATTanz_1_5G66040 and AtCg00070 and AtCg00080 and AtCg00220 and AtCg00270 and AtCg00300 and AtCg00550 and AtCg00560 and AtCg00570 and AtCg00580 and AtCg00690 and AtCg00700
   KEGG R09503; MetaNetX MNXR112923

1875. photosystem II, EC 1.10.3.9
   2 H2O, water [chloroplast] + 4 H+, proton [chloroplast] + 4 Photon [chloroplast] + 2 Plastoquinone-9 [chloroplast] + 0.00847227 prot_G00024 [chloroplast] + 0.00585607 prot_G00137 [chloroplast] + 0.00852701 prot_G00232 [chloroplast] + 0.0043989 prot_G00284 [chloroplast] + 0.00411388 prot_G00503 [chloroplast] + 0.00354605 prot_G00579 [chloroplast] + 0.00334461 prot_G00816 [chloroplast] + 0.00747528 prot_G01199 [chloroplast] + 0.0106338 prot_G01365 [chloroplast] + 0.0118793 prot_G01589 [chloroplast] + 0.0170967 prot_G01601 [chloroplast] + 0.0266649 prot_G01696 [chloroplast] + 0.0033811 prot_G01722 [chloroplast] + 0.0144323 prot_P56761 [chloroplast] + 0.00342562 prot_P56779 [chloroplast] + 0.00150243 prot_P56781 [chloroplast] + 0.0025454 prot_P56782 [chloroplast] + 0.00239724 prot_P56790 [chloroplast] + 0.00163125 prot_P60129 [chloroplast] + 0.00139477 prot_P61839 [chloroplast] + 0.00161446 prot_P62095 [chloroplast] + 0.00152104 prot_P62100 [chloroplast] + 0.00138054 prot_P62109 [chloroplast] + 0.00172321 prot_P62113 [chloroplast] -> O2, oxygen [chloroplast] + 4 H+, proton [thylakoidLumen] + 2 Plastoquinol-9 [chloroplast]
   Genes: ATTanz_1_CG10300 and ATTanz_1_CG10590 and ATTanz_1_CG11030 and ATTanz_1_CG11460 and ATTanz_1_1G15490 and ATTanz_1_1G42390 and ATTanz_1_1G59910 and ATTanz_1_1G70640 and ATTanz_1_2G14190 and ATTanz_1_2G29960 and ATTanz_1_3G30260 and ATTanz_1_4G14150 and ATTanz_1_5G66040 and AtCg00070 and AtCg00080 and AtCg00220 and AtCg00270 and AtCg00300 and AtCg00550 and AtCg00560 and AtCg00570 and AtCg00580 and AtCg00690 and AtCg00700
   KEGG R09503; MetaNetX MNXR112923

1876. photosystem II, EC 1.10.3.9
   2 H2O, water [chloroplast] + 4 H+, proton [chloroplast] + 4 Photon [chloroplast] + 2 Plastoquinone-9 [chloroplast] + 0.00847227 prot_G00024 [chloroplast] + 0.00585607 prot_G00137 [chloroplast] + 0.00852701 prot_G00232 [chloroplast] + 0.0043989 prot_G00284 [chloroplast] + 0.00411388 prot_G00503 [chloroplast] + 0.00354605 prot_G00579 [chloroplast] + 0.00334461 prot_G00816 [chloroplast] + 0.00747528 prot_G01199 [chloroplast] + 0.0106338 prot_G01365 [chloroplast] + 0.0170967 prot_G01601 [chloroplast] + 0.0033811 prot_G01684 [chloroplast] + 0.0266649 prot_G01696 [chloroplast] + 0.0118793 prot_G01706 [chloroplast] + 0.0144323 prot_P56761 [chloroplast] + 0.00342562 prot_P56779 [chloroplast] + 0.00150243 prot_P56781 [chloroplast] + 0.0025454 prot_P56782 [chloroplast] + 0.00239724 prot_P56790 [chloroplast] + 0.00163125 prot_P60129 [chloroplast] + 0.00139477 prot_P61839 [chloroplast] + 0.00161446 prot_P62095 [chloroplast] + 0.00152104 prot_P62100 [chloroplast] + 0.00138054 prot_P62109 [chloroplast] + 0.00172321 prot_P62113 [chloroplast] -> O2, oxygen [chloroplast] + 4 H+, proton [thylakoidLumen] + 2 Plastoquinol-9 [chloroplast]
   Genes: ATTanz_1_CG10190 and ATTanz_1_CG10590 and ATTanz_1_CG11030 and ATTanz_1_CG11570 and ATTanz_1_1G15490 and ATTanz_1_1G42390 and ATTanz_1_1G59910 and ATTanz_1_1G70640 and ATTanz_1_2G14190 and ATTanz_1_2G29960 and ATTanz_1_3G30260 and ATTanz_1_4G14150 and ATTanz_1_5G66040 and AtCg00070 and AtCg00080 and AtCg00220 and AtCg00270 and AtCg00300 and AtCg00550 and AtCg00560 and AtCg00570 and AtCg00580 and AtCg00690 and AtCg00700
   KEGG R09503; MetaNetX MNXR112923

1877. photosystem II, EC 1.10.3.9
   2 H2O, water [chloroplast] + 4 H+, proton [chloroplast] + 4 Photon [chloroplast] + 2 Plastoquinone-9 [chloroplast] + 0.00847227 prot_G00024 [chloroplast] + 0.00585607 prot_G00137 [chloroplast] + 0.00852701 prot_G00232 [chloroplast] + 0.0043989 prot_G00284 [chloroplast] + 0.00411388 prot_G00503 [chloroplast] + 0.00354605 prot_G00579 [chloroplast] + 0.00334461 prot_G00816 [chloroplast] + 0.00747528 prot_G01199 [chloroplast] + 0.0106338 prot_G01365 [chloroplast] + 0.0033811 prot_G01722 [chloroplast] + 0.0118793 prot_G01726 [chloroplast] + 0.0170967 prot_G01731 [chloroplast] + 0.014829 prot_G01779 [chloroplast] + 0.0144323 prot_P56761 [chloroplast] + 0.00342562 prot_P56779 [chloroplast] + 0.00150243 prot_P56781 [chloroplast] + 0.0025454 prot_P56782 [chloroplast] + 0.00239724 prot_P56790 [chloroplast] + 0.00163125 prot_P60129 [chloroplast] + 0.00139477 prot_P61839 [chloroplast] + 0.00161446 prot_P62095 [chloroplast] + 0.00152104 prot_P62100 [chloroplast] + 0.00138054 prot_P62109 [chloroplast] + 0.00172321 prot_P62113 [chloroplast] -> O2, oxygen [chloroplast] + 4 H+, proton [thylakoidLumen] + 2 Plastoquinol-9 [chloroplast]
   Genes: ATTanz_1_CG10040 and ATTanz_1_CG10430 and ATTanz_1_CG11450 and ATTanz_1_CG11460 and ATTanz_1_1G15490 and ATTanz_1_1G42390 and ATTanz_1_1G59910 and ATTanz_1_1G70640 and ATTanz_1_2G14190 and ATTanz_1_2G29960 and ATTanz_1_3G30260 and ATTanz_1_4G14150 and ATTanz_1_5G66040 and AtCg00070 and AtCg00080 and AtCg00220 and AtCg00270 and AtCg00300 and AtCg00550 and AtCg00560 and AtCg00570 and AtCg00580 and AtCg00690 and AtCg00700
   KEGG R09503; MetaNetX MNXR112923

1878. photosystem II, EC 1.10.3.9
   2 H2O, water [chloroplast] + 4 H+, proton [chloroplast] + 4 Photon [chloroplast] + 2 Plastoquinone-9 [chloroplast] + 0.00847227 prot_G00024 [chloroplast] + 0.00585607 prot_G00137 [chloroplast] + 0.00852701 prot_G00232 [chloroplast] + 0.0043989 prot_G00284 [chloroplast] + 0.00411388 prot_G00503 [chloroplast] + 0.00354605 prot_G00579 [chloroplast] + 0.00334461 prot_G00816 [chloroplast] + 0.00747528 prot_G01199 [chloroplast] + 0.0106338 prot_G01365 [chloroplast] + 0.0106965 prot_G01588 [chloroplast] + 0.0266649 prot_G01619 [chloroplast] + 0.0033811 prot_G01664 [chloroplast] + 0.0170967 prot_G01673 [chloroplast] + 0.0144323 prot_P56761 [chloroplast] + 0.00342562 prot_P56779 [chloroplast] + 0.00150243 prot_P56781 [chloroplast] + 0.0025454 prot_P56782 [chloroplast] + 0.00239724 prot_P56790 [chloroplast] + 0.00163125 prot_P60129 [chloroplast] + 0.00139477 prot_P61839 [chloroplast] + 0.00161446 prot_P62095 [chloroplast] + 0.00152104 prot_P62100 [chloroplast] + 0.00138054 prot_P62109 [chloroplast] + 0.00172321 prot_P62113 [chloroplast] -> O2, oxygen [chloroplast] + 4 H+, proton [thylakoidLumen] + 2 Plastoquinol-9 [chloroplast]
   Genes: ATTanz_1_CG10360 and ATTanz_1_CG10500 and ATTanz_1_CG11250 and ATTanz_1_CG11260 and ATTanz_1_1G15490 and ATTanz_1_1G42390 and ATTanz_1_1G59910 and ATTanz_1_1G70640 and ATTanz_1_2G14190 and ATTanz_1_2G29960 and ATTanz_1_3G30260 and ATTanz_1_4G14150 and ATTanz_1_5G66040 and AtCg00070 and AtCg00080 and AtCg00220 and AtCg00270 and AtCg00300 and AtCg00550 and AtCg00560 and AtCg00570 and AtCg00580 and AtCg00690 and AtCg00700
   KEGG R09503; MetaNetX MNXR112923

1879. photosystem II, EC 1.10.3.9
   2 H2O, water [chloroplast] + 4 H+, proton [chloroplast] + 4 Photon [chloroplast] + 2 Plastoquinone-9 [chloroplast] + 0.00847227 prot_G00024 [chloroplast] + 0.00585607 prot_G00137 [chloroplast] + 0.00852701 prot_G00232 [chloroplast] + 0.0043989 prot_G00284 [chloroplast] + 0.00411388 prot_G00503 [chloroplast] + 0.00354605 prot_G00579 [chloroplast] + 0.00334461 prot_G00816 [chloroplast] + 0.00721216 prot_G01079 [chloroplast] + 0.0106338 prot_G01365 [chloroplast] + 0.0170967 prot_G01601 [chloroplast] + 0.0033811 prot_G01636 [chloroplast] + 0.0266649 prot_G01698 [chloroplast] + 0.0118793 prot_G01761 [chloroplast] + 0.0144323 prot_P56761 [chloroplast] + 0.00342562 prot_P56779 [chloroplast] + 0.00150243 prot_P56781 [chloroplast] + 0.0025454 prot_P56782 [chloroplast] + 0.00239724 prot_P56790 [chloroplast] + 0.00163125 prot_P60129 [chloroplast] + 0.00139477 prot_P61839 [chloroplast] + 0.00161446 prot_P62095 [chloroplast] + 0.00152104 prot_P62100 [chloroplast] + 0.00138054 prot_P62109 [chloroplast] + 0.00172321 prot_P62113 [chloroplast] -> O2, oxygen [chloroplast] + 4 H+, proton [thylakoidLumen] + 2 Plastoquinol-9 [chloroplast]
   Genes: ATTanz_1_CG10540 and ATTanz_1_CG11030 and ATTanz_1_CG11040 and ATTanz_1_CG12230 and ATTanz_1_1G15490 and ATTanz_1_1G42390 and ATTanz_1_1G59910 and ATTanz_1_1G70640 and ATTanz_1_2G14190 and ATTanz_1_2G29960 and ATTanz_1_3G30260 and ATTanz_1_4G28350 and ATTanz_1_5G66040 and AtCg00070 and AtCg00080 and AtCg00220 and AtCg00270 and AtCg00300 and AtCg00550 and AtCg00560 and AtCg00570 and AtCg00580 and AtCg00690 and AtCg00700
   KEGG R09503; MetaNetX MNXR112923

1880. photosystem II, EC 1.10.3.9
   2 H2O, water [chloroplast] + 4 H+, proton [chloroplast] + 4 Photon [chloroplast] + 2 Plastoquinone-9 [chloroplast] + 0.00847227 prot_G00024 [chloroplast] + 0.00585607 prot_G00137 [chloroplast] + 0.00852701 prot_G00232 [chloroplast] + 0.0043989 prot_G00284 [chloroplast] + 0.00411388 prot_G00503 [chloroplast] + 0.00354605 prot_G00579 [chloroplast] + 0.00334461 prot_G00816 [chloroplast] + 0.00747528 prot_G01199 [chloroplast] + 0.0106338 prot_G01365 [chloroplast] + 0.0106965 prot_G01588 [chloroplast] + 0.0266649 prot_G01619 [chloroplast] + 0.0033811 prot_G01740 [chloroplast] + 0.0167511 prot_G01767 [chloroplast] + 0.0144323 prot_P56761 [chloroplast] + 0.00342562 prot_P56779 [chloroplast] + 0.00150243 prot_P56781 [chloroplast] + 0.0025454 prot_P56782 [chloroplast] + 0.00239724 prot_P56790 [chloroplast] + 0.00163125 prot_P60129 [chloroplast] + 0.00139477 prot_P61839 [chloroplast] + 0.00161446 prot_P62095 [chloroplast] + 0.00152104 prot_P62100 [chloroplast] + 0.00138054 prot_P62109 [chloroplast] + 0.00172321 prot_P62113 [chloroplast] -> O2, oxygen [chloroplast] + 4 H+, proton [thylakoidLumen] + 2 Plastoquinol-9 [chloroplast]
   Genes: ATTanz_1_CG10360 and ATTanz_1_CG10500 and ATTanz_1_CG11160 and ATTanz_1_CG11350 and ATTanz_1_1G15490 and ATTanz_1_1G42390 and ATTanz_1_1G59910 and ATTanz_1_1G70640 and ATTanz_1_2G14190 and ATTanz_1_2G29960 and ATTanz_1_3G30260 and ATTanz_1_4G14150 and ATTanz_1_5G66040 and AtCg00070 and AtCg00080 and AtCg00220 and AtCg00270 and AtCg00300 and AtCg00550 and AtCg00560 and AtCg00570 and AtCg00580 and AtCg00690 and AtCg00700
   KEGG R09503; MetaNetX MNXR112923

Subsystem: Lightreactions